Porphyrin and chlorophyll metabolism in Terriglobus saanensis SP1PR4
Subsystem of KBase model GCF_000179915.2, a genome-scale metabolic model of Terriglobus saanensis SP1PR4. It holds 23 reactions and 14 genes.
The model file names no subsystems; reactions are grouped by the subsystem or pathway that their identifiers have in BiGG, VMH, KEGG or MetaCyc, so a group may be only a fragment of its pathway.

- 4 H+ + UroporphyrinogenI <-> 4 CO2 + CoproporphyrinogenI in the cytosol. Uroporphyrinogen I carboxy-lyase (EC 4.1.1.37), encoded by ACIPR4_RS18865. KEGG R04972.
- ATP + H+ + Cob(I)yrinate diamide <-> Triphosphate + Adenosyl cobyrinate diamide in the cytosol. ATP:cob(I)yrinic acid-a,c-diamide Cobeta-adenosyltransferase (EC 2.5.1.17), encoded by ACIPR4_RS20505. KEGG R05220.
- ATP + H+ + Cobinamide <-> Triphosphate + Adenosyl cobinamide in the cytosol. ATP:cobinamide Cobeta-adenosyltransferase (EC 2.5.1.17), encoded by ACIPR4_RS20505. KEGG R07268.
- ATP + Adenosyl cobinamide -> ADP + H+ + Adenosyl cobinamide phosphate in the cytosol. Adenosyl cobinamide kinase (EC 2.7.1.156), no gene assigned. KEGG R05221.
- GTP + Adenosyl cobinamide phosphate -> PPi + H+ + Adenosylcobinamide-GDP in the cytosol. Adenosyl cobinamide phosphate guanyltransferase (EC 2.7.7.62), no gene assigned. KEGG R05222.
- alpha-Ribazole + Adenosylcobinamide-GDP -> H+ + GMP + Calomide in the cytosol. Adenosylcobalamin 5'-phosphate synthase (EC 2.7.8.26), no gene assigned. KEGG R05223.
- 2 5-Aminolevulinate -> 2 H2O + H+ + Porphobilinogen in the cytosol. 5-aminolevulinate hydro-lyase (adding 5-aminolevulinate and cyclizing; porphobilinogen-forming) (EC 4.2.1.24), encoded by ACIPR4_RS00040. KEGG R00036.
- H2O + 4 Porphobilinogen -> 4 NH3 + Hydroxymethylbilane in the cytosol. porphobilinogen:(4-[2-carboxyethyl]-3-[carboxymethyl]pyrrol-2-yl)methyltransferase (hydrolysing) (EC 2.5.1.61, 4.3.1.8), encoded by ACIPR4_RS05555. KEGG R00084.
- Hydroxymethylbilane <-> H2O + UroporphyrinogenIII in the cytosol. Hydroxymethylbilane hydro-lyase(cyclizing) (EC 4.2.1.75), encoded by ACIPR4_RS05560. KEGG R03165.
- 4 H+ + UroporphyrinogenIII <-> 4 CO2 + CoproporphyrinogenIII in the cytosol. Uroporphyrinogen-III carboxy-lyase (EC 4.1.1.37), encoded by ACIPR4_RS18865. KEGG R03197.
- O2 + 2 H+ + CoproporphyrinogenIII <-> 2 H2O + 2 CO2 + ProtoporphyrinogenIX in the cytosol. Coproporphyrinogen:oxygen oxidoreductase(decarboxylating) (EC 1.3.3.3), encoded by ACIPR4_RS10980. KEGG R03220.
- 3 O2 + 2 ProtoporphyrinogenIX <-> 6 H2O + 2 Protoporphyrin in the cytosol. Protoporphyrinogen-IX:oxygen oxidoreductase (EC 1.3.3.4), encoded by ACIPR4_RS18855. KEGG R03222.
- Protoporphyrin + Fe2+ -> Heme + 2 H+ in the cytosol. protoheme ferro-lyase (protoporphyrin-forming) (EC 4.99.1.1), no gene assigned. KEGG R00310.
- H2O + Heme + Farnesyldiphosphate <-> PPi + H+ + hemeO in the cytosol. protoheme IX farnesyltransferase (EC 2.5.1.-), encoded by ACIPR4_RS04520. KEGG R07411.
- 5-Aminolevulinate <-> L-Glutamate1-semialdehyde in the cytosol. (S)-4-Amino-5-oxopentanoate 4,5-aminomutase (EC 5.4.3.8), encoded by ACIPR4_RS02510. KEGG R02272.
- NADPH + H+ + L-Glutamyl-tRNA-Glu <-> NADP + L-Glutamate1-semialdehyde + tRNA-Glu in the cytosol. L-glutamate-semialdehyde: NADP+ oxidoreductase(L-glutamyl-tRNA(Glu)-forming) (EC 1.2.1.70), encoded by ACIPR4_RS05550. KEGG R04109.
- ATP + L-Glutamate + tRNA-Glu -> PPi + AMP + H+ + L-Glutamyl-tRNA-Glu in the cytosol. L-Glutamate:tRNA(Glu) ligase (AMP-forming) (EC 6.1.1.17, 6.1.1.24), encoded by ACIPR4_RS03330. KEGG R05578.
- H2O + ATP + Co2+ + Hydrogenobyrinate diamide <-> ADP + Phosphate + 2 H+ + Cob(II)yrinate diamide in the cytosol. hydrogenobyrinic-acid-a,c-diamide:cobalt cobalt-ligase (ADP-forming) (EC 6.6.1.2), encoded by ACIPR4_RS21910. KEGG R05227.
- 2 H+ + Siroheme <-> Sirohydrochlorin + Fe2+ in the cytosol. S-Adenosyl-L-methionine:uroporphyrin-III C-methyltransferase (EC 4.99.1.4), encoded by ACIPR4_RS08335. KEGG R02864.
- O2 + 4 H+ + 4 Fe2+ <-> 2 H2O + 4 fe3 in the cytosol. Fe(II):oxygen oxidoreductase (EC 1.16.3.1), encoded by ACIPR4_RS04650. KEGG R00078.
- NAD + Precorrin 2 -> NADH + 2 H+ + Sirohydrochlorin in the cytosol. S-Adenosyl-L-methionine:uroporphyrin-III C-methyltransferase (EC 1.3.1.76), no gene assigned. KEGG R03947.
- Nicotinate ribonucleotide + Dimethylbenzimidazole -> H+ + Niacin + alpha-Ribazole 5'-phosphate in the cytosol. Nicotinate-nucleotide:dimethylbenzimidazole phospho-D-ribosyltransferase (EC 2.4.2.21), no gene assigned. KEGG R04148.
- H2O + alpha-Ribazole 5'-phosphate -> Phosphate + alpha-Ribazole in the cytosol. alpha-ribazole 5-phosphate phosphatase (EC 3.1.3.73), no gene assigned. KEGG R04594.